A KEGG organism pathway
Organism: Staphylococcus aureus subsp. aureus Mu3 (MRSA/hetero-VISA) (Prokaryotes > Bacteria > Bacilli > Staphylococcus)
The steps and any description are KEGG's general ones. This genome's genes are matched to them by orthology.

[Reactions]
- Succinate + Quinone => Fumarate + Hydroquinone. Quinone + Succinate <=> Hydroquinone + Fumarate (R02164, EC 1.3.5.1). Catalysed by succinate dehydrogenase flavoprotein subunit: sdhA (SAHV_1139); succinate dehydrogenase iron-sulfur subunit: sdhB (SAHV_1140); succinate dehydrogenase cytochrome b subunit: sdhC (SAHV_1138).

[Other genes on the map]
- SAHV_0933: hypothetical protein [K03885; EC 1.6.5.9]
- SAHV_0936: hypothetical protein [K03885; EC 1.6.5.9]
- ctaB (SAHV_1108): cytochrome caa3 oxidase homologue [K02257; EC 2.5.1.141]
- SAHV_1107: hypothetical protein [K02259; EC 1.17.99.9]
- SAHV_1050: hypothetical protein [K02829; EC 7.1.1.5]
- qoxC (SAHV_1051): Quinol oxidase polypeptide III [K02828; EC 7.1.1.5]
- qoxB (SAHV_1052): Quinol oxidase polypeptide I [K02827; EC 7.1.1.5]
- SAHV_1053: hypothetical protein [K02826; EC 7.1.1.5]
- SAHV_1078: cytochrome D ubiquinol oxidase subunit 1 homolog [K00425; EC 7.1.1.7]
- SAHV_1079: cytochrome D ubiquinol oxidase subunit II homolog [K00426; EC 7.1.1.7]
- atpA (SAHV_2089): ATP synthase alpha chain [K02111; EC 7.1.2.2, 7.2.2.1]
- atpD (SAHV_2087): ATP synthase beta chain [K02112; EC 7.1.2.2, 7.2.2.1]
- atpG (SAHV_2088): ATP synthase gamma chain [K02115]
- atpH (SAHV_2090): ATP synthase delta chain [K02113]
- atpC (SAHV_2086): FoF1-ATP synthase epsilon subunit [K02114]
- atpB (SAHV_2093): ATP synthase A chain [K02108]
- atpF (SAHV_2091): ATP synthase B chain [K02109]
- atpE (SAHV_2092): ATP synthase C chain [K02110]
- SAHV_1904: manganese-dependent inorganic pyrophosphatase [K15986; EC 3.6.1.1]

The pathway described above: Oxidative phosphorylation - Staphylococcus aureus subsp. aureus Mu3 (MRSA/hetero-VISA)
KEGG pathway saw00190
Class: Metabolism > Energy metabolism

[Modules complete in this genome]
- Cytochrome aa3-600 menaquinol oxidase (M00416)
- F-type ATPase, prokaryotes and chloroplasts (M00157)
